Pyruvate metabolism in an organism or community that the file does not name
Subsystem of 12918_2017_441_MOESM3_ESM (jcapels/boimmg), a genome-scale metabolic model of an organism or community that the file does not name. It holds 32 reactions and 24 genes.

1. Pyruvate decarboxylase, chloroplast, EC 4.1.1.1
   2-(alpha-Hydroxyethyl)thiamine diphosphate → Acetaldehyde + Thiamine diphosphate  (H)

2. alcohol dehydrogenase (ethanol, NADP), chloroplast
   Acetaldehyde + H+ + NADPH → Ethanol + NADP+  (H)
   Genes: NSV4U004802.m.22075

3. malate synthase, chloroplast, EC 2.3.3.9
   Acetyl-CoA + Glyoxylate + H2O → CoA + H+ + L-Malate  (H)
   Genes: evm.model.NODE_1293_length_138555_cov_23.791967.19 or NSV4U002748.m.18883

4. malate dehydrogenase (oxaloacetate decarboxylating) (NADP+)
   L-Malate + NADP+ ⇌ CO2 + NADPH + Pyruvate  (H)
   Genes: NSV4U001630.m.17025

5. L-lactate dehydrogenase, EC 1.1.1.27
   L-Lactate + NAD+ ⇌ H+ + NADH + Pyruvate  (H)

6. malate synthase, glyoxysomal
   Acetyl-CoA + Glyoxylate + H2O → CoA + H+ + L-Malate  (peroxisome)
   Genes: evm.model.NODE_1293_length_138555_cov_23.791967.19 or NSV4U002748.m.18883

7. Acetyl-CoA C-acetyltransferase
   2 Acetyl-CoA → Acetoacetyl-CoA + CoA  (cytoplasm)
   Genes: NSV4U012047.m.30864

8. acetaldehyde-CoA dehydrogenase
   Acetyl-CoA + 2 H+ + 2 NADH → CoA + Ethanol + 2 NAD+  (cytoplasm)
   Genes: evm.model.NODE_16034_length_57654_cov_46.603600.6

9. alcohol dehydrogenase (ethanol, NADP)
   Acetaldehyde + H+ + NADPH → Ethanol + NADP+  (cytoplasm)
   Genes: NSV4U004802.m.22075

10. alcohol dehydrogenase (ethanol: NAD)
   Acetaldehyde + H+ + NADH → Ethanol + NAD+  (cytoplasm)
   Genes: evm.model.NODE_16034_length_57654_cov_46.603600.6

11. alcohol dehydrogenase (ethanol: NAD), mitochondrial
   Acetaldehyde + H+ + NADH → Ethanol + NAD+  (mitochondrion)
   Genes: evm.model.NODE_16034_length_57654_cov_46.603600.6

12. aldehyde dehydrogenase (acetaldehyde, NAD)
   Acetaldehyde + H2O + NAD+ → Acetate + 2 H+ + NADH  (cytoplasm)
   Genes: evm.model.NODE_13267_length_38606_cov_34.764957.8

13. aldehyde dehydrogenase (acetaldehyde, NAD), mitochondrial
   Acetaldehyde + H2O + NAD+ → Acetate + 2 H+ + NADH  (mitochondrion)
   Genes: evm.model.NODE_13267_length_38606_cov_34.764957.8

14. aspartate aminotransferase
   2-Oxoglutarate + L-Aspartate ⇌ L-Glutamate + Oxaloacetate  (cytoplasm)
   Genes: NSV4U004634.m.21771

15. phosphoenolpyruvate carboxykinase, EC 4.1.1.49
   ATP + Oxaloacetate → ADP + CO2 + Phosphoenolpyruvate  (cytoplasm)
   Genes: evm.model.NODE_7421_length_18112_cov_34.774071.5

16. Hydroxyacylglutathione hydrolase, EC 3.1.2.6
   H2O + (R)-S-Lactoylglutathione → Reduced glutathione + H+ + D-Lactate  (mitochondrion)
   Genes: evm.model.NODE_3706_length_47643_cov_38.233780.1

17. D-lactate dehydrogenase (cytochrome)
   2 Ferricytochrome c + D-Lactate → 2 Ferrocytochrome c + 2 H+ + Pyruvate  (mitochondrion)
   Genes: (evm.model.NODE_11607_length_184900_cov_29.551151.9 or evm.model.NODE_7884_length_14275_cov_21.928896.7) and (evm.model.NODE_147_length_78878_cov_27.800312.16 or evm.model.NODE_11607_length_184900_cov_29.551151.9 or evm.model.NODE_7884_length_14275_cov_21.928896.7) and (evm.model.NODE_11607_length_184900_cov_29.551151.9 or evm.model.NODE_372_length_17042_cov_30.369909.7 or evm.model.NODE_7884_length_14275_cov_21.928896.7) and (evm.model.NODE_147_length_78878_cov_27.800312.16 or evm.model.NODE_11607_length_184900_cov_29.551151.9 or evm.model.NODE_372_length_17042_cov_30.369909.7 or evm.model.NODE_7884_length_14275_cov_21.928896.7) and (evm.model.NODE_147_length_78878_cov_27.800312.16 or evm.model.NODE_372_length_17042_cov_30.369909.7 or evm.model.NODE_7884_length_14275_cov_21.928896.7) and (evm.model.NODE_7884_length_14275_cov_21.928896.7 or evm.model.NODE_147_length_78878_cov_27.800312.16 or evm.model.NODE_11607_length_184900_cov_29.551151.9 or evm.model.NODE_372_length_17042_cov_30.369909.7) and (evm.model.NODE_7884_length_14275_cov_21.928896.7 or evm.model.NODE_11607_length_184900_cov_29.551151.9 or evm.model.NODE_372_length_17042_cov_30.369909.7) and (evm.model.NODE_147_length_78878_cov_27.800312.16 or evm.model.NODE_11607_length_184900_cov_29.551151.9 or evm.model.NODE_372_length_17042_cov_30.369909.7) and (evm.model.NODE_7884_length_14275_cov_21.928896.7 or evm.model.NODE_147_length_78878_cov_27.800312.16 or evm.model.NODE_372_length_17042_cov_30.369909.7) and (evm.model.NODE_147_length_78878_cov_27.800312.16 or evm.model.NODE_372_length_17042_cov_30.369909.7)

18. D-lactate dehydrogenase, EC 1.1.1.28
   D-Lactate + NAD+ ⇌ H+ + NADH + Pyruvate  (mitochondrion)
   Genes: NSV4U000190.m.14194

19. L-lactate dehydrogenase, mitochondria
   L-Lactate + NAD+ ⇌ H+ + NADH + Pyruvate  (mitochondrion)

20. Formate C-acetyltransferase, mitochondrial, EC 2.3.1.54
   CoA + Pyruvate → Acetyl-CoA + Formate  (mitochondrion)

21. malate synthase, mitochondrial, EC 2.3.3.9
   Acetyl-CoA + Glyoxylate + H2O → CoA + H+ + L-Malate  (mitochondrion)
   Genes: evm.model.NODE_1293_length_138555_cov_23.791967.19 or NSV4U002748.m.18883

22. acetaldehyde-CoA dehydrogenase, mitochondrial
   Acetyl-CoA + 2 H+ + 2 NADH → CoA + Ethanol + 2 NAD+  (mitochondrion)
   Genes: evm.model.NODE_16034_length_57654_cov_46.603600.6

23. 2-isopropylmalate synthase, chloroplast, EC 2.3.3.13
   3-Methyl-2-oxobutanoate + Acetyl-CoA + H2O → 3-Carboxy-3-hydroxy-4-methylpentanoate + CoA + H+  (H)
   Genes: NSV4U001542.m.16888

24. (R)-Lactaldehyde:NAD+ oxidoreductase (glutathione-formylating)
   Reduced glutathione + (R)-Lactaldehyde + NAD+ → H+ + (R)-S-Lactoylglutathione + NADH  (cytoplasm)
   Genes: evm.model.NODE_2080_length_84521_cov_33.951492.9 or evm.model.NODE_1171_length_18358_cov_66.485619.1

25. (R)-Lactaldehyde:NAD+ oxidoreductase
   (R)-Lactaldehyde + NAD+ ⇌ H+ + Methylglyoxal + NADH  (cytoplasm)
   Genes: NSV4U004121.m.21028

26. Lactoylglutathione lyase, EC 4.4.1.5
   Reduced glutathione + Methylglyoxal → (R)-S-Lactoylglutathione  (cytoplasm)
   Genes: evm.model.NODE_9483_length_26964_cov_51.807892.3 or evm.model.NODE_8776_length_10223_cov_81.273499.3

27. L-lactate dehydrogenase (cytochrome)
   2 Ferricytochrome c + L-Lactate → 2 Ferrocytochrome c + 2 H+ + Pyruvate  (mitochondrion)
   Genes: evm.model.NODE_11607_length_184900_cov_29.551151.9

28. (FeFe)-hydrogenase, chloroplast, EC 1.12.7.2, 1.12.99.-
   2 Reduced ferredoxin ⇌ 2 Oxidized ferredoxin + 2 H+ + H2  (H)
   Genes: NSV4U017162.m.34948

29. (FeFe)-hydrogenase, cytoplasm, EC 1.12.7.2, 1.12.99.-
   2 Reduced ferredoxin ⇌ 2 Oxidized ferredoxin + 2 H+ + H2  (cytoplasm)
   Genes: NSV4U017162.m.34948

30. (FeFe)-hydrogenase, mitochondria, EC 1.12.7.2, 1.12.99.-
   2 Reduced ferredoxin ⇌ 2 Oxidized ferredoxin + 2 H+ + H2  (mitochondrion)
   Genes: evm.model.NODE_8032_length_56989_cov_34.383003.2 and evm.model.NODE_2781_length_14987_cov_35.689262.4

31. phosphoenolpyruvate carboxykinase, mitochondria, EC 4.1.1.49
   ATP + Oxaloacetate → ADP + CO2 + Phosphoenolpyruvate  (mitochondrion)
   Genes: evm.model.NODE_7421_length_18112_cov_34.774071.5

32. Pyruvate synthase, EC 1.2.7.1, 1.2.7.11
   Acetyl-CoA + CO2 + 2 Reduced ferredoxin → CoA + 2 Oxidized ferredoxin + 3 H+ + Pyruvate  (H)